Biosynthesis of unsaturated fatty acids in Saccharomyces cerevisiae S288C
Subsystem of Model Exported from COBRA Toolbox (hongzhonglu/yeast_GEM_multi_omics_analysis), a genome-scale metabolic model of Saccharomyces cerevisiae S288C. It holds 29 reactions and 7 genes.

1. peroxisomal acyl-CoA thioesterase (r_0849)
   H2O + stearoyl-CoA -> CoA + H+ + stearate  (cytoplasm)
   Genes: TES1

2. B-ketoacyl-CoA reductase ((S)-3-hydroxytetradecanoyl-CoA) (r_2161)
   H+ + 3-oxotetradecanoyl-CoA + NADPH -> NADP(+) + (S)-3-hydroxytetradecanoyl-CoA  (cytoplasm)
   Genes: IFA38

3. B-hydroxyacyl-CoA dehydratase (trans-tetradec-2-enoyl-CoA) (r_2168)
   (S)-3-hydroxytetradecanoyl-CoA <-> H2O + trans-tetradec-2-enoyl-CoA  (cytoplasm)
   Genes: PHS1

4. trans-2-enoyl-CoA reductase (n-C14:0CoA) (r_2175)
   H+ + NADPH + trans-tetradec-2-enoyl-CoA -> myristoyl-CoA + NADP(+)  (cytoplasm)
   Genes: TSC13

5. B-ketoacyl-CoA reductase ((S)-3-hydroxypalmitoyl-CoA) (r_2162)
   H+ + 3-oxopalmitoyl-CoA + NADPH -> NADP(+) + (S)-3-hydroxypalmitoyl-CoA  (cytoplasm)
   Genes: IFA38

6. B-hydroxyacyl-CoA dehydratase (trans-hexadec-2-enoyl-CoA) (r_2169)
   (S)-3-hydroxypalmitoyl-CoA <-> H2O + trans-hexadec-2-enoyl-CoA  (cytoplasm)
   Genes: PHS1

7. trans-2-enoyl-CoA reductase (n-C16:0CoA) (r_2176)
   H+ + NADPH + trans-hexadec-2-enoyl-CoA -> palmitoyl-CoA + NADP(+)  (cytoplasm)
   Genes: TSC13

8. elongase II (3-oxooctadecanoyl-CoA) (r_2156)
   malonyl-CoA + H+ + palmitoyl-CoA -> CO2 + CoA + 3-oxooctadecanoyl-CoA  (cytoplasm)
   Genes: ELO2

9. B-ketoacyl-CoA reductase (3-hydroxyoctadecanoyl-CoA) (r_2163)
   H+ + 3-oxooctadecanoyl-CoA + NADPH -> NADP(+) + 3-hydroxyoctadecanoyl-CoA  (cytoplasm)
   Genes: IFA38

10. B-hydroxyacyl-CoA dehydratase (trans-octadec-2-enoyl-CoA) (r_2170)
   3-hydroxyoctadecanoyl-CoA <-> H2O + trans-octadec-2-enoyl-CoA  (cytoplasm)
   Genes: PHS1

11. trans-2-enoyl-CoA reductase (n-C18:0CoA) (r_2177)
   H+ + NADPH + trans-octadec-2-enoyl-CoA -> stearoyl-CoA + NADP(+)  (cytoplasm)
   Genes: TSC13

12. elongase II or III (3-oxoicosanoyl-CoA) (r_2157)
   malonyl-CoA + H+ + stearoyl-CoA -> CO2 + CoA + 3-oxoicosanoyl-CoA  (cytoplasm)
   Genes: ELO2 or ELO3

13. B-ketoacyl-CoA reductase (3-hydroxyicosanoyl-CoA) (r_2164)
   H+ + 3-oxoicosanoyl-CoA + NADPH -> NADP(+) + 3-hydroxyicosanoyl-CoA  (cytoplasm)
   Genes: IFA38

14. B-hydroxyacyl-CoA dehydratase (trans-icos-2-enoyl-CoA) (r_2171)
   3-hydroxyicosanoyl-CoA <-> H2O + trans-icos-2-enoyl-CoA  (cytoplasm)
   Genes: PHS1

15. trans-2-enoyl-CoA reductase (n-C20:0CoA) (r_2178)
   H+ + NADPH + trans-icos-2-enoyl-CoA -> icosanoyl-CoA + NADP(+)  (cytoplasm)
   Genes: TSC13

16. elongase II or III (3-oxodocosanoyl-CoA) (r_2158)
   malonyl-CoA + H+ + icosanoyl-CoA -> CO2 + CoA + 3-oxodocosanoyl-CoA  (cytoplasm)
   Genes: ELO2 or ELO3

17. B-ketoacyl-CoA reductase (3-hydroxydocosanoyl-CoA) (r_2165)
   H+ + 3-oxodocosanoyl-CoA + NADPH -> NADP(+) + 3-hydroxydocosanoyl-CoA  (cytoplasm)
   Genes: IFA38

18. B-hydroxyacyl-CoA dehydratase (trans-docos-2-enoyl-CoA) (r_2172)
   3-hydroxydocosanoyl-CoA <-> H2O + trans-docos-2-enoyl-CoA  (cytoplasm)
   Genes: PHS1

19. trans-2-enoyl-CoA reductase (n-C22:0CoA) (r_2179)
   H+ + NADPH + trans-docos-2-enoyl-CoA -> docosanoyl-CoA + NADP(+)  (cytoplasm)
   Genes: TSC13

20. elongase II or III (3-oxotetracosanoyl-CoA) (r_2159)
   malonyl-CoA + H+ + docosanoyl-CoA -> CO2 + CoA + 3-oxotetracosanoyl-CoA  (cytoplasm)
   Genes: ELO2 or ELO3

21. B-ketoacyl-CoA reductase (3-hydroxytetracosanoyl-CoA) (r_2166)
   H+ + 3-oxotetracosanoyl-CoA + NADPH -> NADP(+) + 3-hydroxytetracosanoyl-CoA  (cytoplasm)
   Genes: IFA38
   Note: MetaNetX ID curated (PR #220)

22. B-hydroxyacyl-CoA dehydratase (trans-tetracos-2-enoyl-CoA) (r_2173)
   3-hydroxytetracosanoyl-CoA -> H2O + trans-tetracos-2-enoyl-CoA  (cytoplasm)
   Genes: PHS1
   Note: MetaNetX ID curated (PR #220) | rxnDirection curated (PR #227)

23. trans-2-enoyl-CoA reductase (n-C24:0CoA) (r_2180)
   H+ + NADPH + trans-tetracos-2-enoyl-CoA -> tetracosanoyl-CoA + NADP(+)  (cytoplasm)
   Genes: TSC13

24. stearoyl-CoA desaturase (n-C18:0CoA -> n-C18:1CoA), ER membrane (r_2183)
   H+ + stearoyl-CoA + oxygen + NADH -> 2 H2O + NAD + oleoyl-CoA  (cytoplasm)
   Genes: OLE1

25. palmitoyl-CoA desaturase (n-C16:0CoA -> n-C16:1CoA), ER membrane (r_2182)
   H+ + palmitoyl-CoA + oxygen + NADH -> 2 H2O + palmitoleoyl-CoA(4-) + NAD  (cytoplasm)
   Genes: OLE1

26. B-ketoacyl-CoA reductase ((S)-3-hydroxyhexacosanoyl-CoA) (r_2167)
   H+ + 3-oxohexacosanoyl-CoA + NADPH -> NADP(+) + (S)-3-hydroxyhexacosanoyl-CoA  (cytoplasm)
   Genes: IFA38

27. B-hydroxyacyl-CoA dehydratase (trans-hexacos-2-enoyl-CoA) (r_2174)
   (S)-3-hydroxyhexacosanoyl-CoA <-> H2O + trans-hexacos-2-enoyl-CoA  (cytoplasm)
   Genes: PHS1

28. trans-2-enoyl-CoA reductase (n-C26:0CoA) (r_2181)
   H+ + NADPH + trans-hexacos-2-enoyl-CoA -> NADP(+) + hexacosanoyl-CoA  (cytoplasm)
   Genes: TSC13

29. palmitoyl-CoA hydrolase (r_4583)
   H2O + trans-2,cis-9-octadecadienoyl-CoA -> CoA + H+ + (9Z,12Z)-octadecadienoate  (cytoplasm)
   Note: metabolites observed in metabolomics data (PR #156)